Cardiolipin Biosynthesis CL(16:1(9Z)/16:0/22:5(4Z,7Z,10Z,13Z,16Z)/22:5(7Z,10Z,13Z,16Z,19Z)) (SMP0092987, PW094008)

Organism: Rattus norvegicus
Category: Metabolic

Description:
Cardiolipin (CL) is an important component of the inner mitochondrial membrane where it constitutes about 20% of the total lipid composition. It is essential for the optimal function of numerous enzymes that are involved in mitochondrial energy metabolism (Wikipedia). Cardiolipin biosynthesis occurs mainly in the mitochondria, but there also exists an alternative synthesis route for CDP-diacylglycerol that takes place in the endoplasmic reticulum. This second route may supplement this pathway. All membrane-localized enzymes are coloured dark green in the image. First, dihydroxyacetone phosphate (or glycerone phosphate) from glycolysis is used by the cytosolic enzyme glycerol-3-phosphate dehydrogenase [NAD(+)] to synthesize sn-glycerol 3-phosphate. Second, the mitochondrial outer membrane enzyme glycerol-3-phosphate acyltransferase esterifies an acyl-group to the sn-1 position of sn-glycerol 3-phosphate to form 1-acyl-sn-glycerol 3-phosphate (lysophosphatidic acid or LPA). Third, the enzyme 1-acyl-sn-glycerol-3-phosphate acyltransferase converts LPA into phosphatidic acid (PA or 1,2-diacyl-sn-glycerol 3-phosphate) by esterifying an acyl-group to the sn-2 position of the glycerol backbone. PA is then transferred to the inner mitochondrial membrane to continue cardiolipin synthesis. Fourth, magnesium-dependent phosphatidate cytidylyltransferase catalyzes the conversion of PA into CDP-diacylglycerol. Fifth, CDP-diacylglycerol--glycerol-3-phosphate 3-phosphatidyltransferase synthesizes phosphatidylglycerophosphate (PGP). Sixth, phosphatidylglycerophosphatase and protein-tyrosine phosphatase dephosphorylates PGP to form phosphatidylglycerol (PG). Last, cardiolipin synthase catalyzes the synthesis of cardiolipin by transferring a phosphatidyl group from a second CDP-diacylglycerol to PG. It requires a divalent metal cation cofactor.

Proteins:
Phosphatidate cytidylyltransferase (Cds2, G3V8W2); Phosphatidylglycerophosphatase and protein-tyrosine phosphatase 1 (Ptpmt1, G3V7B6); CDP-diacylglycerol--glycerol-3-phosphate 3-phosphatidyltransferase (Pgs1, D4A5W8); Cardiolipin synthase (CMP-forming) (Crls1, Q5U2V5); Glycerol-3-phosphate dehydrogenase [NAD(+)] (Gpd1l, D3ZAP9); Glycerol-3-phosphate acyltransferase 2, mitochondrial (Gpat2, D3ZI76); 1-acylglycerol-3-phosphate O-acyltransferase 1

Metabolites:
CDP-DG(16:1(9Z)/16:0); CDP-DG(22:5(4Z,7Z,10Z,13Z,16Z)/22:5(7Z,10Z,13Z,16Z,19Z)); CL(16:1(9Z)/16:0/22:5(4Z,7Z,10Z,13Z,16Z)/22:5(7Z,10Z,13Z,16Z,19Z)); Coenzyme A; Cytidine monophosphate; Cytidine triphosphate; Dihydroxyacetone phosphate; Glycerol 3-phosphate; Hydrogen Ion; LPA(16:1(9Z)/0:0); NAD; NADH; PA(16:1(9Z)/16:0); PG(16:1(9Z)/16:0); PGP(16:1(9Z)/16:0); Palmitoleyl-CoA; Palmityl-CoA; Phosphate; Pyrophosphate; Water

Reactions:
1. NADH + Dihydroxyacetone phosphate + Hydrogen Ion => NAD + Glycerol 3-phosphate; catalyst: Glycerol-3-phosphate dehydrogenase [NAD(+)], cytoplasmic (Gpd1l)
2. Palmitoleyl-CoA + Glycerol 3-phosphate => Coenzyme A + LPA(16:1(9Z)/0:0); catalyst: Glycerol-3-phosphate acyltransferase 2, mitochondrial (Gpat2)
3. LPA(16:1(9Z)/0:0) + Palmityl-CoA => Coenzyme A + PA(16:1(9Z)/16:0); catalyst: 1-acylglycerol-3-phosphate O-acyltransferase 1
4. Transport: PA(16:1(9Z)/16:0) [Mitochondrial Outer Membrane] => PA(16:1(9Z)/16:0) [Mitochondrial Inner Membrane]
5. Cytidine triphosphate + PA(16:1(9Z)/16:0) => CDP-DG(16:1(9Z)/16:0) + Pyrophosphate; catalyst: Phosphatidate cytidylyltransferase (Cds2); EC 2.7.7.41
6. CDP-DG(16:1(9Z)/16:0) + Glycerol 3-phosphate => Cytidine monophosphate + PGP(16:1(9Z)/16:0); catalyst: CDP-diacylglycerol--glycerol-3-phosphate 3-phosphatidyltransferase (Pgs1); EC 2.7.8.5
7. PGP(16:1(9Z)/16:0) + Water => PG(16:1(9Z)/16:0) + Phosphate; catalyst: Phosphatidylglycerophosphatase and protein-tyrosine phosphatase 1 (Ptpmt1)
8. PG(16:1(9Z)/16:0) + CDP-DG(22:5(4Z,7Z,10Z,13Z,16Z)/22:5(7Z,10Z,13Z,16Z,19Z)) => Cytidine monophosphate + CL(16:1(9Z)/16:0/22:5(4Z,7Z,10Z,13Z,16Z)/22:5(7Z,10Z,13Z,16Z,19Z)); catalyst: Cardiolipin synthase (CMP-forming) (Crls1)

Linked pathways:
Glycolysis via Dihydroxyacetone phosphate